iIS312_Amastigote (SBRG/bigg_models_data): Transport, Mitochondrial
Organism: an organism or community that the file does not name
20 reactions.

1. L-glycinetransport,mitochondrion
   Glycine [cytosol] <-> Glycine [mitochondria]

2. acetatetransport,mitochondrion
   Acetate [cytosol] <-> Acetate [mitochondria]

3. CO2transport(diffusion),mitochondrial
   CO2 [cytosol] <-> CO2 [mitochondria]

4. L-alaninetransport,mitochondrion
   ala DASH L c [cytosol] <-> ala DASH L m [mitochondria]

5. H2Otransport,mitochondrial
   H2O [cytosol] <-> H2O [mitochondria]

6. threoninetransport,mitochondrion
   H+ [cytosol] + thr DASH L c [cytosol] <-> H+ [mitochondria] + thr DASH L m [mitochondria]

7. cytoplasm2mitochondrion,pyr
   H+ [cytosol] + Pyruvate [cytosol] -> H+ [mitochondria] + Pyruvate [mitochondria]

8. L-prolinetransport,mitochondrial
   H+ [cytosol] + pro DASH L c [cytosol] <-> H+ [mitochondria] + pro DASH L m [mitochondria]

9. acetylcoatransport,mitochondrial
   Acetyl-CoA [cytosol] <-> Acetyl-CoA [mitochondria]

10. CoAtransporter
   CoA [cytosol] <-> CoA [mitochondria]

11. transport,glu,asp
   asp DASH L c [cytosol] + glu DASH L m [mitochondria] <-> asp DASH L m [mitochondria] + glu DASH L c [cytosol]

12. aspartatetransport,mitochondrion
   asp DASH L c [cytosol] <-> asp DASH L m [mitochondria]

13. phosphatetransport,mitochondrial
   H+ [cytosol] + Phosphate [cytosol] <-> H+ [mitochondria] + Phosphate [mitochondria]

14. NH3mitochondrialtransport
   Ammonium [cytosol] <-> Ammonium [mitochondria]

15. ADP/ATPtransporter,mitochondrial
   ADP C10H12N5O10P2 [cytosol] + ATP C10H12N5O13P3 [mitochondria] -> ADP C10H12N5O10P2 [mitochondria] + ATP C10H12N5O13P3 [cytosol]

16. O2transport(diffusion)
   O2 [cytosol] <-> O2 [mitochondria]

17. oxaloacetatetransporter,mitochondrion
   Oxaloacetate [cytosol] <-> Oxaloacetate [mitochondria]

18. alpha-ketoglutarate/malatetransporter
   2-Oxoglutarate [mitochondria] + mal DASH L c [cytosol] <-> 2-Oxoglutarate [cytosol] + mal DASH L m [mitochondria]

19. dicarboxylatetransport,mitochondrial
   mal DASH L c [cytosol] + Succinate [mitochondria] <-> mal DASH L m [mitochondria] + Succinate [cytosol]

20. citratetransport,mitochondrial
   Citrate [cytosol] + mal DASH L m [mitochondria] <-> Citrate [mitochondria] + mal DASH L c [cytosol]